SRR9220080.asm1 (Gibbons-Lab/2021_microbiome_course_data): Lipids
Organism: an organism or community that the file does not name
3 reactions and 2 genes.
The model file names no subsystems; reactions are grouped by the subsystem or pathway that their identifiers have in BiGG, VMH, KEGG or MetaCyc, so a group may be only a fragment of its pathway.

1. 3 hydroxyacyl CoA dehydrogenase  acetoacetyl CoA, EC 1.1.1.35
   Acetoacetyl-CoA + H+ + NADH <-> S 3 Hydroxybutyryl CoA + NAD+  (cytosol)
   Genes: k141_16_239

2. 3 hydroxyacyl CoA dehydrogenase
   3-Hydroxy-2-methylpropanoate + NAD+ -> H+ + S Methylmalonate semialdehyde + NADH  (cytosol)
   Genes: k141_16_239

3. B-ketoacyl synthetase (n-C14:0), EC 2.3.1.41
   Acetyl-CoA + 17 H+ + 6 Malonyl CoA + 12 NADPH -> 6 CO2 + 7 CoA + 5 H2O + 12 NADP+ + Tetradecanoate (n-C14:0)  (cytosol)
   Genes: k141_16_317

Genes: k141_16_239, k141_16_317